Arginine and proline metabolism in Escherichia coli DEC5E
Subsystem of AGORA2 Escherichia coli DEC5E, a genome-scale metabolic model of Escherichia coli DEC5E, version 2.01. It holds 46 reactions and 67 genes.

1. 1-Pyrroline-4-hydroxy-2-carboxylate aminohydrolase (decyclizing) (1P4H2CBXLAH), EC 3.5.4.22
   1-Pyrroline-4-hydroxy-2-carboxylate + H2O + H+ ⇌ 2,5-Dioxopentanoate + Ammonium  (cytosol)
   Genes: BC00_RS24520

2. 5-deoxyadenosine nuclosidase (5DOAN)
   5-Deoxyadenosine + H2O → 5-deoxyribose + Adenine  (cytosol)

3. Trans-aconitate methyltransferase (ACONMT), EC 2.1.1.144
   trans-Aconitate + S-Adenosyl-L-methionine → E-3-carboxy-2-pentenedioate 6-methyl ester + S-Adenosyl-L-homocysteine  (cytosol)
   Genes: BC00_RS18110 or WP_001286575.1

4. S-Adenosyl-L-methionine:[myelin-basic-protein]-arginine N-omega methyltransferase (MBPAOMT)
   S-Adenosyl-L-methionine + [Myeline basic protein] L-arginine ⇌ S-Adenosyl-L-homocysteine + H+ + [Myeline basic protein] N(omega)-methyl-L-arginine  (cytosol)
   Genes: WP_000096047.1

5. acetylornithine transaminase (ACOTA), EC 2.6.1.11
   N(2)-acetyl-L-ornithine + 2-Oxoglutarate ⇌ 2-acetamido-5-oxopentanoate + L-glutamate  (cytosol)
   Genes: 868159.3.4780_7.peg

6. glutamate 5-kinase (GLU5K), EC 2.7.2.11
   ATP + L-glutamate → ADP + L-Glutamate 5-phosphate  (cytosol)
   Genes: 868159.3.95.peg

7. Glutamate-5-semialdehyde dehydrogenase, reversible (G5SDr), EC 1.2.1.41
   L-Glutamate 5-phosphate + H+ + NADPH ⇌ L-Glutamate 5-semialdehyde + NADP+ + phosphate  (cytosol)
   Genes: 868159.3.96.peg

8. ornithine transacetylase (ORNTAC), EC 2.3.1.35
   N(2)-acetyl-L-ornithine + L-glutamate ⇌ N-acetyl-L-glutamate(2-) + Ornithine  (cytosol)
   Genes: 868159.3.4779.peg

9. acetylglutamate kinase (ACGK), EC 2.7.2.8
   N-acetyl-L-glutamate(2-) + ATP → N-acetyl-L-gamma-glutamyl phosphate(3-) + ADP  (cytosol)
   Genes: (BC00_RS04340 or WP_001295507.1) or (BC00_RS04340 or WP_001295507.1)

10. L-Arginine:glycine amidinotransferase (ARGAMDTR)
   4-Aminobutanoate + L-arginine ⇌ 4-Guanidinobutanoate + Ornithine  (cytosol)
   Genes: BC00_RS12805 or BC00_RS22120 or BC00_RS04400 or BC00_RS01710

11. 4-Guanidinobutanoate amidinohydrolase (4GBTAH)
   4-Guanidinobutanoate + H2O ⇌ 4-Aminobutanoate + Urea  (cytosol)
   Genes: WP_001358763.1 or BC00_RS24905

12. Adenosylmethionine Decarboxylase (ADMDC), EC 4.1.1.50
   S-Adenosyl-L-methionine + H+ → S-Adenosylmethioninamine + CO2  (cytosol)
   Genes: BC00_RS01175

13. allophanate hydrolase (ALPHNH), EC 3.5.1.54
   Allophanate + H2O + 3 H+ → 2 CO2 + 2 Ammonium  (cytosol)
   Genes: BC00_RS22930 and BC00_RS22925

14. amidase (AMID), EC 3.5.1.4
   4-Guanidinobutanamide + H2O → 4-Guanidinobutanoate + Ammonium  (cytosol)
   Genes: BC00_RS25460

15. amidase (AMID2), EC 3.5.1.4
   H2O + 2-Phenylacetamide → Ammonium + phenylacetate  (cytosol)
   Genes: BC00_RS25460

16. amidase (AMID4), EC 3.5.1.4
   Acetamide + H2O → Acetate + Ammonium  (cytosol)
   Genes: BC00_RS25460

17. amidase (AMID5), EC 3.5.1.4
   Acrylamide + H2O → acrylate + Ammonium  (cytosol)
   Genes: BC00_RS25460

18. arginine decarboxylase (ARGDC), EC 4.1.1.19
   L-arginine + H+ → agmatinium(2+) + CO2  (cytosol)
   Genes: BC00_RS03455 or BC00_RS10115 or (WP_001295380.1 or WP_000978659.1)

19. agmatinase (AGMT), EC 3.5.3.11
   agmatinium(2+) + H2O → Putrescine + Urea  (cytosol)
   Genes: WP_000105566.1 or BC00_RS10125

20. Spermidine:putrescine 4-aminobutyltransferase (PSCNABT)
   Putrescine + Spermidine ⇌ trimethylenediaminium + Homospermidine  (cytosol)
   Genes: WP_001301705.1 or BC00_RS04440

21. Putrescine:putrescine 4-aminobutyltransferase (ammonia-forming) (PTRCABT)
   2 Putrescine ⇌ Homospermidine + Ammonium  (cytosol)
   Genes: BC00_RS04440 or WP_001301705.1

22. Putrescine Transaminase (PTRCTA), EC 2.6.1.29
   2-Oxoglutarate + Putrescine → 4-Aminobutanal + L-glutamate  (cytosol)
   Genes: BC00_RS09150 or WP_001297164.1

23. Arginine racemase (ARGR)
   L-arginine ⇌ D-arginine  (cytosol)
   Genes: BC00_RS05130 or BC00_RS13315

24. Arginine succinyltransferase (AST), EC 2.3.1.109
   L-arginine + Succinyl-CoA → CoA + H+ + N2-Succinyl-L-arginine  (cytosol)
   Genes: BC00_RS17160 or WP_000989419.1

25. Succinylarginine dihydrolase (SADH), EC 2.6.1.69
   2 H2O + 2 H+ + N2-Succinyl-L-arginine → CO2 + 2 Ammonium + N2-Succinyl-L-ornithine  (cytosol)
   Genes: BC00_RS17170 or WP_000995025.1

26. Succinylornithine transaminase (SOTA), EC 2.6.1.81
   2-Oxoglutarate + N2-Succinyl-L-ornithine → L-glutamate + N2-Succinyl-L-glutamate 5-semialdehyde  (cytosol)
   Genes: BC00_RS17155

27. Succinylglutamic semialdehyde dehydrogenase (SGSAD), EC 1.2.1.71
   H2O + NAD+ + N2-Succinyl-L-glutamate 5-semialdehyde → 2 H+ + NADH + N2-Succinyl-L-glutamate  (cytosol)
   Genes: BC00_RS17165

28. Succinylglutamate desuccinylase (SGDS), EC 3.5.1.96
   H2O + N2-Succinyl-L-glutamate → L-glutamate + Succinate  (cytosol)
   Genes: (BC00_RS17175 or WP_000368529.1) or (WP_000368529.1 or BC00_RS17175)

29. Carbamate kinase (CBMK)
   ATP + CO2 + Ammonium → ADP + Carbamoyl phosphate + 2 H+  (cytosol)
   Genes: WP_000855394.1 or WP_000661633.1 or BC00_RS23975 or WP_000038002.1 or BC00_RS24990

30. N-acetylornithine carbamoyltransferase (ACOCT), EC 2.1.3.9
   N(2)-acetyl-L-ornithine + Carbamoyl phosphate → N-Acetyl-L-citrulline + phosphate  (cytosol)
   Genes: BC00_RS10135 or BC00_RS12800 or WP_000098609.1 or WP_000087269.1

31. Creatinine iminohydrolase (CRTNIH)
   creatinine + H2O + H+ ⇌ N-Methylhydantoin + Ammonium  (cytosol)
   Genes: WP_001176295.1 or BC00_RS19110

32. L-Erythro-4-Hydroxyglutamate:2-Oxoglutarate Aminotransferase (EHGLAT), EC 2.6.1.1
   2-Oxoglutarate + erythro-4-hydroxy-L-glutamate(1-) → 4-hydroxy-2-oxoglutarate(2-) + L-glutamate  (cytosol)
   Genes: BC00_RS21585

33. 2-dehydro-3-deoxy-phosphogluconate aldolase (DDPGA), EC 4.1.2.14
   4-hydroxy-2-oxoglutarate(2-) ⇌ glyoxylate + Pyruvate  (cytosol)
   Genes: (BC00_RS16395 and BC00_RS16395) or BC00_RS16395

34. gamma-glutamyl-gamma aminobutyric acid dehydrogenase (GGGABADr), EC 1.2.1.-
   gamma-glutamyl-gamma-butyraldehyde + H2O + NADP+ ⇌ gamma-glutamyl-gamma aminobutyric acid + 2 H+ + NADPH  (cytosol)
   Genes: BC00_RS18980 or (WP_000799956.1 or BC00_RS07505)

35. Gamma-glutamyl-gamma aminobutyric acid dehydrogenase, NAD (GGGABARr), EC 1.2.1.-
   gamma-glutamyl-gamma-butyraldehyde + H2O + NAD+ ⇌ gamma-glutamyl-gamma aminobutyric acid + 2 H+ + NADH  (cytosol)
   Genes: BC00_RS18980 or (WP_000799956.1 or BC00_RS07505)

36. methylthioadenosine nucleosidase (MTAN), EC 3.2.2.16
   5-Methylthioadenosine + H2O → 5-Methylthio-D-ribose + Adenine  (cytosol)
   Genes: BC00_RS00985 and BC00_RS00985

37. 5-methylthioribose kinase (MTRK), EC 2.7.1.100
   5-Methylthio-D-ribose + ATP → 5-Methylthio-5-deoxy-D-ribose 1-phosphate + ADP + H+  (cytosol)
   Genes: BC00_RS02285 or WP_000132325.1

38. 5-Methylthioribose-1-Phosphate Isomerase (MTRI), EC 5.3.1.23
   5-Methylthio-5-deoxy-D-ribose 1-phosphate ⇌ 5-Methylthio-5-deoxy-D-ribulose 1-phosphate  (cytosol)
   Genes: WP_001022015.1 or BC00_RS02280

39. L-ProlineNADP+ 5-oxidoreductase (P5CRyr), EC 1.5.1.2
   NADP+ + L-proline ⇌ 1-Pyrroline-5-carboxylate + 2 H+ + NADPH  (cytosol)
   Genes: BC00_RS24665 or WP_001301911.1

40. L-ProlineNAD+ 5-Oxidoreductase (PRO1x), EC 1.5.1.2, 1.5.99.8
   NAD+ + L-proline → 1-Pyrroline-5-carboxylate + 2 H+ + NADH  (cytosol)
   Genes: BC00_RS24665 or WP_001301911.1

41. Proline Dehydrogenase (PROD2), EC 1.5.-.-, 1.5.99.8
   FAD + L-proline → 1-Pyrroline-5-carboxylate + FADH2 + H+  (cytosol)
   Genes: BC00_RS21170

42. Proline dehydrogenase (trans-4-Hydroxy-L-proline) (PROD3), EC 1.5.99.8
   trans-4-hydroxy-L-proline + FAD ⇌ L-1-Pyrroline-3-hydroxy-5-carboxylate + FADH2 + H+  (cytosol)
   Genes: BC00_RS21170

43. Glutathionylspermidine amidase (GSPMDA), EC 3.5.1.78
   Glutathionylspermidine + H2O → Reduced glutathione + Spermidine  (cytosol)
   Genes: BC00_RS09545

44. Glutathionylspermidine synthetase (GSPMDS), EC 6.3.1.8
   ATP + Reduced glutathione + Spermidine → ADP + Glutathionylspermidine + H+ + phosphate  (cytosol)
   Genes: BC00_RS09545

45. Spermidine acetyltransferase (SPMDAT1), EC 2.3.1.57
   Acetyl-CoA + Spermidine → N(1)-acetylspermidinium(2+) + CoA + H+  (cytosol)
   Genes: WP_001138581.1 or BC00_RS17955

46. Spermidine acetyltransferase (N8) (SPMDAT2), EC 2.3.1.57, 2.6.1.29
   Acetyl-CoA + Spermidine → CoA + H+ + N(8)-acetylspermidinium(2+)  (cytosol)
   Genes: BC00_RS17955 or WP_001138581.1